One subsystem of Path2Models BMID000000142037, a genome-scale metabolic model of Clostridium botulinum (strain ATCC 19397 / Type A): 9 reactions and 15 genes.
The model assigns no subsystems; reactions are grouped by the KEGG pathway of their KEGG reaction, so a group may be only a fragment of its pathway. Arrows are two-way because the pipeline did not curate directions.

- 2 H(+) + 3 H2O + 3 NADP(+) + hydrogen selenide <-> 5 H(+) + selenous acid + 3 NADPH in the intracellular. Hydrogen selenide:NADP+ oxidoreductase (EC 1.8.1.2, 1.8.1.9), encoded by CLB_1282 or CLB_1287 or CLB_3489.
- selenic acid + AH2 <-> selenous acid + H2O + an oxidized electron acceptor in the intracellular. selenite:reduced acceptor oxidoreductase (EC 1.97.1.9), encoded by CLB_2848.
- H2O + ATP + hydrogen selenide <-> H(+) + selenophosphate + AMP + phosphate in the intracellular. ATP:selenide, water phosphotransferase (EC 2.7.9.3), encoded by CLB_3002 or MetaCyc_GH1E_2968_MONOMER.
- H(+) + phosphate + L-selenocysteinyl-tRNA(Sec) <-> selenophosphate + L-seryl-tRNA(Sec) in the intracellular. selenophosphate:L-seryl-tRNASec selenium transferase (EC 2.9.1.1), encoded by CLB_3001 or MetaCyc_GH1E_2967_MONOMER.
- NH4(+) + 2-oxobutanoate + methylselenol <-> L-selenomethionine + H2O in the intracellular. Selenomethionine methanethiol-lyase (deaminating) (EC 4.4.1.1, 4.4.1.11), encoded by CLB_0039.
- diphosphate(3-) + AMP + Sem-tRNA(Met) <-> L-selenomethionine + ATP + tRNA(Met) in the intracellular. Selenomethionine:tRNAMet ligase (AMP-forming) (EC 6.1.1.10), encoded by CLB_0111.
- 5 H(+) + L-selenomethionine + tetrahydropteroyltri-L-glutamate(4-) <-> 5 H(+) + selenohomocysteine + 5-methyltetrahydropteroyltri-L-glutamate(4-) in the intracellular. 5-methyltetrahydropteroyltri-L-glutamate:L-selenohomocysteine Se-methyltransferase (EC 2.1.1.13, 2.1.1.14), encoded by CLB_1641.
- 2 H(+) + NH4(+) + pyruvate + selenohomocysteine <-> 2 H(+) + L-selenocystathionine + H2O in the intracellular. Selenocystathionine L-homocysteine-lyase (deaminating) (EC 4.4.1.8), encoded by CLB_0767 or CLB_1425 or CLB_1902 or MetaCyc_GH1E_752_MONOMER.
- 2 H2O + 2 NADP(+) + methylselenol <-> 2 H(+) + Methylselenic acid + 2 NADPH in the intracellular. methaneselenol:NADP+ oxidoreductase (EC 1.8.1.9), encoded by CLB_1282 or CLB_1287 or CLB_3489.

Genes: CLB_1282, CLB_1287, CLB_3489, CLB_3002, MetaCyc_GH1E_2968_MONOMER, CLB_0039, CLB_0111, CLB_2848, CLB_3001, MetaCyc_GH1E_2967_MONOMER, CLB_0767, CLB_1425, CLB_1902, MetaCyc_GH1E_752_MONOMER, CLB_1641

Subsystem: Selenocompound metabolism